One subsystem of AGORA2 Escherichia coli EC1848, a genome-scale metabolic model of Escherichia coli EC1848, version 2.01: 3 reactions and 1 gene.

reaction | equation | compartment | EC | gene rule | PMID
3-fluorocyclohexadiene-cis,cis-1,2-diol-1-carboxylate:NAD+oxidoreductase (decarboxylating) | 3-Fluorocyclohexadiene-cis,cis-1,2-diol-1-carboxylate + NAD+ → 3-Fluorocatechol + CO2 + NADH | cytosol | - | WP_000347633.1 | -
4-fluorocyclohexadiene-cis,cis-1,2-diol-1-carboxylate:NAD+oxidoreductase (decarboxylating) | 4-Fluorocyclohexadiene-cis,cis-1,2-diol-1-carboxylate + NAD+ ⇌ 4-Fluorocatechol + CO2 + NADH | cytosol | - | WP_000347633.1 | -
5-Fluorocyclohexadiene-cis,cis-1,2-diol-1-carboxylate:NAD+oxidoreductase (decarboxylating) | 5-Fluorocyclohexadiene-cis,cis-1,2-diol-1-carboxylate + NAD+ ⇌ 4-Fluorocatechol + CO2 + NADH | cytosol | - | WP_000347633.1 | -

Subsystem: Fluorobenzoate degradation